Tryptophan metabolism in Neisseria gonorrhoeae NCCP11945
Subsystem of 521006.8 (emmamglass/Bacterial_Pathogens_GENRE_Database), a genome-scale metabolic model of Neisseria gonorrhoeae NCCP11945. It holds 5 reactions and 5 genes.
The model file names no subsystems; reactions are grouped by the subsystem or pathway that their identifiers have in BiGG, VMH, KEGG or MetaCyc, so a group may be only a fragment of its pathway.
Gene identifiers with a prefix, such as ngk:NGK_2512, appear to be sequence matches in KEGG and can belong to other species.

1. Hydorogen-peroxide:hydrogen-peroxide oxidoreductase (rxn11962_c), EC 1.11.1.21, 1.11.1.6
   2 3-Hydroxyanthranilate + 4 O2 → 2 O2- + Cinnavalininate + 2 H2O2 + 2 H+  (cytosol)
   Genes: ngk:NGK_2512

2. 3-Indoleacetonitrile aminohydrolase (rxn38356_c), EC 3.5.5.1
   3-Indoleacetonitrile + 2 H2O ⇌ Indoleacetate + NH3  (cytosol)
   Genes: pse:NH8B_1273

3. Indole Acetamide Hydrolase (rxn38702_c), EC 3.5.1.4
   Indole-3-acetamide + H2O → NH3 + Indoleacetate  (cytosol)
   Genes: vei:Veis_0353

4. 3-Hydroxyanthranilate:oxygen 3,4-oxidoreductase (decyclizing) (rxn01927_c), EC 1.13.11.6
   O2 + 3-Hydroxyanthranilate → 2-Amino-3-carboxymuconate semialdehyde  (cytosol)
   Genes: rhz:RHPLAN_14590

5. 2-Oxoadipate Dehydrogenase Complex (rxn33618_c), EC 1.2.4.2, 1.8.1.4, 2.3.1.61
   NAD + CoA + 2-Oxoadipate ⇌ NADH + CO2 + Glutaryl-CoA  (cytosol)
   Genes: ngk:NGK_0882

Genes: ngk:NGK_2512, pse:NH8B_1273, vei:Veis_0353, rhz:RHPLAN_14590, ngk:NGK_0882